SRR9219980.asm1 (Gibbons-Lab/2021_microbiome_course_data): Terpenoid backbone biosynthesis
Organism: an organism or community that the file does not name
6 reactions and 4 genes.
The model file names no subsystems; reactions are grouped by the subsystem or pathway that their identifiers have in BiGG, VMH, KEGG or MetaCyc, so a group may be only a fragment of its pathway.

1. MECDPDH4E
   2-C-methyl-D-erythritol 2,4-cyclodiphosphate + Reduced ferredoxin + H+ <-> Oxidized ferredoxin + 1-hydroxy-2-methyl-2-(E)-butenyl 4-diphosphate + H2O  (cytosol)
   Genes: k141_154_36

2. 1-hydroxy-2-methyl-2-(E)-butenyl 4-diphosphate reductase (dmpp) (DMPPS_syn), EC 1.17.1.2
   1-hydroxy-2-methyl-2-(E)-butenyl 4-diphosphate + H+ + NADPH -> Dimethylallyl diphosphate + H2O + NADP+  (cytosol)
   Genes: k141_33_69
   MetaNetX MNXR97525

3. 1-hydroxy-2-methyl-2-(E)-butenyl 4-diphosphate reductase (ipdp) (IPDPS_syn), EC 1.17.1.2
   1-hydroxy-2-methyl-2-(E)-butenyl 4-diphosphate + H+ + NADPH -> H2O + Isopentenyl diphosphate + NADP+  (cytosol)
   Genes: k141_33_69
   MetaNetX MNXR100810

4. Geranylgeranyltranstransferase (GGTT), EC 2.5.1.81
   Geranylgeranyl diphosphate + Isopentenyl diphosphate -> All trans Pentaprenyl diphosphate + Diphosphate  (cytosol)
   Genes: k141_188_45 or k141_40_121
   Rhea 25694, 25695; KEGG R07475; MetaNetX MNXR100137

5. Trans pentaprenyltranstransferase (PPTT), EC 2.5.1.-
   Isopentenyl diphosphate + All trans Pentaprenyl diphosphate -> All trans Hexaprenyl diphosphate + Diphosphate  (cytosol)
   Genes: k141_188_45
   Rhea 22632, 22633; KEGG R05613; MetaNetX MNXR103150

6. 2C-methyl-D-erythritol 2,4 cyclodiphosphate dehydratase (MECDPDH_syn)
   2-C-methyl-D-erythritol 2,4-cyclodiphosphate + NADPH -> 1-hydroxy-2-methyl-2-(E)-butenyl 4-diphosphate + H2O + NADP+  (cytosol)
   Genes: k141_154_36
   MetaNetX MNXR101451